One subsystem of Salmonella_KBase_DEMETER (hzauzqy/Exogenous-Nutrients), a genome-scale metabolic model of an organism or community that the file does not name: 13 reactions and 15 genes.

1. 3,4-dihydroxyphenylacetate 2,3-dioxygenase, EC 1.13.11.15
   (3,4-dihydroxyphenyl)acetate + O2 → 5-Carboxymethyl-2-hydroxymuconate semialdehyde + H+  (cytosol)
   Genes: Salmonella_bongori_N268_08.fna_assembly.RAST.CDS.1064

2. 4 carboxy 2 hydroxymuconate 6 semialdehyde dehydrogenase
   5-Carboxymethyl-2-hydroxymuconate semialdehyde + H2O + NAD+ → 5-Carboxymethyl-2-hydroxymuconate + 2 H+ + NADH  (cytosol)
   Genes: Salmonella_bongori_N268_08.fna_assembly.RAST.CDS.1063

3. 5 carboxymethyl 2 hydroxymuconate delta isomerase
   5-Carboxymethyl-2-hydroxymuconate ⇌ 5-Carboxy-2-oxohept-3-enedioate  (cytosol)
   Genes: Salmonella_bongori_N268_08.fna_assembly.RAST.CDS.1065

4. 5 carboxy 2 oxohept 3 enedioate decarboxylation
   5-Carboxy-2-oxohept-3-enedioate + H+ → 2-Hydroxyhepta-2-4-dienedioate + CO2  (cytosol)
   Genes: Salmonella_bongori_N268_08.fna_assembly.RAST.CDS.1062 or Salmonella_bongori_N268_08.fna_assembly.RAST.CDS.1062

5. 2-hydroxyhepta-2,4-diene-1,7-dioate isomerase
   2-Hydroxyhepta-2-4-dienedioate ⇌ 2-Oxohept-3-ene-1,7-dioate  (cytosol)
   Genes: Salmonella_bongori_N268_08.fna_assembly.RAST.CDS.1062

6. 2-oxo-hept-3-ene-1,7-dioate hydratase, EC 4.2.1.-
   2-Oxohept-3-ene-1,7-dioate + H2O → 2,4-Dihydroxyhept-2-enedioate  (cytosol)
   Genes: Salmonella_bongori_N268_08.fna_assembly.RAST.CDS.1066

7. 2,4-dihydroxyhept-2-ene-1,7-dioic acid aldolase, EC 4.1.2, 4.1.2.52
   2,4-Dihydroxyhept-2-enedioate → Pyruvate + Succinic semialdehyde  (cytosol)
   Genes: Salmonella_bongori_N268_08.fna_assembly.RAST.CDS.1067

8. Arogenate dehydrogenase (NAD+)
   L-Arogenate + NAD+ ⇌ CO2 + NADH + L-tyrosine  (cytosol)
   Genes: Salmonella_bongori_N268_08.fna_assembly.RAST.CDS.2767

9. 2-iminoacetate synthase
   S-Adenosyl-L-methionine + NADPH + L-tyrosine ⇌ 5-Deoxyadenosine + H+ + Iminoglycine + L-methionine + NADP+ + p-Cresol  (cytosol)
   Genes: Salmonella_bongori_N268_08.fna_assembly.RAST.CDS.4209

10. Tyrosine Transaminase, EC 2.6.1.1, 2.6.1.5, 2.6.1.57
   2-Oxoglutarate + L-tyrosine ⇌ 3-(4-hydroxyphenyl)pyruvate + L-glutamate  (cytosol)
   Genes: Salmonella_bongori_N268_08.fna_assembly.RAST.CDS.4278 or Salmonella_bongori_N268_08.fna_assembly.RAST.CDS.4278 or Salmonella_bongori_N268_08.fna_assembly.RAST.CDS.2869 or Salmonella_bongori_N268_08.fna_assembly.RAST.CDS.931 or Salmonella_bongori_N268_08.fna_assembly.RAST.CDS.2377 or Salmonella_bongori_N268_08.fna_assembly.RAST.CDS.2235

11. prephenate dehydrogenase, EC 1.3.1.12
   NAD+ + Prephenate → 3-(4-hydroxyphenyl)pyruvate + CO2 + NADH  (cytosol)
   Genes: Salmonella_bongori_N268_08.fna_assembly.RAST.CDS.2767 or Salmonella_bongori_N268_08.fna_assembly.RAST.CDS.910

12. PrephenateNADP+ oxidoreductase(decarboxylating), EC 1.3.1.13
   NADP+ + Prephenate → 3-(4-hydroxyphenyl)pyruvate + CO2 + NADPH  (cytosol)
   Genes: Salmonella_bongori_N268_08.fna_assembly.RAST.CDS.2767

13. S-Formylglutathione Hydralase
   S-formylglutathionate(1-) + H2O → Formate + Reduced glutathione + H+  (cytosol)
   Genes: Salmonella_bongori_N268_08.fna_assembly.RAST.CDS.2356

Subsystem: Tyrosine metabolism